Generated by homology with MetaCyc database (JunGeng/Microbiota-D3): L-methionine biosynthesis IV (archaea)
Organism: Roseburia hominis
3 reactions and 3 genes.

1. cob(I)alamin-dependent methionine synthase (HOMOCYSMETB12-RXN), EC 2.1.1.13
   5-METHYL-THF-GLU-N + L-homocysteine => L-methionine + H4PteGlun  (system)
   Genes: WP_014080364.1
   Rhea 11173; KEGG R00946

2. aspartate kinase;aspartokinase (ASPARTATEKIN-RXN), EC 2.7.2.4
   ATP + L-aspartate => ADP + L-aspartyl-4-phosphate  (system)
   Genes: WP_014080642.1
   Rhea 23779; KEGG R00480

3. aspartate semialdehyde dehydrogenase;aspartate-beta-semialdehyde dehydrogenase;aspartate-semialdehyde dehydrogenase (ASPARTATE-SEMIALDEHYDE-DEHYDROGENASE-RXN), EC 1.2.1.11
   L-aspartate 4-semialdehyde + NADP+ + phosphate <=> L-aspartyl-4-phosphate + NADPH + H+  (system)
   Genes: WP_014079869.1
   Rhea 24287; KEGG R02291

Genes: WP_014080364.1, WP_014080642.1, WP_014079869.1